# Tyrosine metabolism - Paenibacillus polymyxa SQR-21
KEGG pathway ppq00350
Organism: Paenibacillus polymyxa SQR-21 (Prokaryotes > Bacteria > Bacilli > Paenibacillus)
Genes are placed on KEGG's reference pathway by orthology. The organism may not use every step.
Class: Metabolism > Amino acid metabolism

## Reactions
* L-Tyrosine <=> 3-(4-Hydroxyphenyl)pyruvate. L-Tyrosine + 2-Oxoglutarate <=> 3-(4-Hydroxyphenyl)pyruvate + L-Glutamate (R00734, EC 2.6.1.9). Catalysed by histidinol-phosphate aminotransferase: PPSQR21_028930.
* Tyramine => 4-Hydroxyphenylacetaldehyde. Tyramine + H2O + Oxygen <=> 4-Hydroxyphenylacetaldehyde + Ammonia + Hydrogen peroxide (R02382, EC 1.4.3.4). Catalysed by monoamine oxidase: PPSQR21_025300.
* 3-Fumarylpyruvate => Pyruvate + Fumarate. 3-Fumarylpyruvate + H2O <=> Fumarate + Pyruvate (R01085, EC 3.7.1.20). Catalysed by fumarylpyruvate hydrolase: PPSQR21_017660.
* Dopamine => 3,4-Dihydroxyphenylacetaldehyde. Dopamine + H2O + Oxygen <=> 3,4-Dihydroxyphenylacetaldehyde + Ammonia + Hydrogen peroxide (R04300, EC 1.4.3.4). Catalysed by monoamine oxidase: PPSQR21_025300.
* 3-Methoxytyramine => 3-Methoxy-4-hydroxyphenylacetaldehyde. 3-Methoxytyramine + H2O + Oxygen <=> 3-Methoxy-4-hydroxyphenylacetaldehyde + Hydrogen peroxide + Ammonia (R04890, EC 1.4.3.4). Catalysed by monoamine oxidase: PPSQR21_025300.
* L-Noradrenaline => 3,4-Dihydroxymandelaldehyde. L-Noradrenaline + H2O + Oxygen <=> 3,4-Dihydroxymandelaldehyde + Ammonia + Hydrogen peroxide (R02532, EC 1.4.3.4). Catalysed by monoamine oxidase: PPSQR21_025300.
* L-Normetanephrine => 3-Methoxy-4-hydroxyphenylglycolaldehyde. L-Normetanephrine + H2O + Oxygen <=> 3-Methoxy-4-hydroxyphenylglycolaldehyde + Ammonia + Hydrogen peroxide (R04893, EC 1.4.3.4). Catalysed by monoamine oxidase: PPSQR21_025300.
* L-Adrenaline => 3,4-Dihydroxymandelaldehyde. L-Adrenaline + H2O + Oxygen <=> 3,4-Dihydroxymandelaldehyde + Methylamine + Hydrogen peroxide (R02919, EC 1.4.3.4). Catalysed by monoamine oxidase: PPSQR21_025300.
* L-Metanephrine => 3-Methoxy-4-hydroxyphenylglycolaldehyde. L-Metanephrine + H2O + Oxygen <=> 3-Methoxy-4-hydroxyphenylglycolaldehyde + Hydrogen peroxide + Methylamine (R04894, EC 1.4.3.4). Catalysed by monoamine oxidase: PPSQR21_025300.
* 3,4-Dihydroxyphenylethyleneglycol <=> 3,4-Dihydroxymandelaldehyde. 3,4-Dihydroxyphenylethyleneglycol + NAD+ <=> 3,4-Dihydroxymandelaldehyde + NADH + H+ (R04880, EC 1.1.1.1). Catalysed by S-(hydroxymethyl)glutathione dehydrogenase / alcohol dehydrogenase: PPSQR21_050400; acetaldehyde dehydrogenase / alcohol dehydrogenase: PPSQR21_030310; alcohol dehydrogenase, propanol-preferring: adhP (PPSQR21_002870), PPSQR21_025320.
